One subsystem of 1965549.0 (lanl/friendlyNets), a genome-scale metabolic model of Gemmiger sp. An120: 5 reactions and 7 genes.
The model file names no subsystems; reactions are grouped by the subsystem or pathway that their identifiers have in BiGG, VMH, KEGG or MetaCyc, so a group may be only a fragment of its pathway.

reaction | equation | compartment | EC | gene rule | PMID
(S)-methylmalonyl-CoA carboxy-lyase (propanoyl-CoA-forming) | H+ + D-methylmalonyl-CoA => CO2 + Propionyl-CoA | cytosol | 4.1.1.41, 4.1.1.94, 7.2.4.3 | WP_087169938.1 or WP_087169936.1 | -
propanoyl-CoA:formate C-propanoyltransferase | CoA + 2-Oxobutyrate <=> Formate + Propionyl-CoA | cytosol | 2.3.1.-, 2.3.1.54 | WP_087171528.1 | -
glycerone-phosphate phosphate-lyase (methylglyoxal-forming) | Glycerone-phosphate => 2-Oxopropanal + Phosphate | cytosol | 4.2.3.3 | WP_087171594.1 | -
Propane-1,2-diol:NAD+ oxidoreductase | 1,2-Propanediol + NAD <=> L-Lactaldehyde + NADH + H+ | cytosol | 1.1.1.77 | WP_087171378.1 | -
Propane-1,3-diol:NAD+ 1-oxidoreductase | Propanal + NADH + H+ <=> Optal + NAD | cytosol | 1.1.1.1, 1.1.1.202 | WP_087171457.1 or WP_087170310.1 | -

Genes: WP_087169938.1, WP_087169936.1, WP_087171528.1, WP_087171594.1, WP_087171378.1, WP_087171457.1, WP_087170310.1

Subsystem: Propanoate metabolism